De Novo Triacylglycerol Biosynthesis TG(i-20:0/13:0/a-17:0) (SMP0111040, PW112083)

Organism: Bos taurus
Category: Metabolic

Summary:
A triglyceride (TG, triacylglycerol, TAG, or triacylglyceride) is an ester derived from glycerol and three fatty acids. Triglycerides are the main constituents of body fat in humans and other animals, as well as vegetable fat. They are also present in the blood to enable the bidirectional transference of adipose fat and blood glucose from the liver, and are a major component of human skin oils (Wikipedia). De novo biosynthesis of triglycerides is also known as the phosphatidic acid pathway, and it is mainly associated with the liver and adipose tissue. All membrane-localized enzymes are coloured dark green in the image. First, dihydroxyacetone phosphate (or glycerone phosphate) from glycolysis is used by the cytosolic enzyme glycerol-3-phosphate dehydrogenase [NAD(+)] to synthesize sn-glycerol 3-phosphate. Second, the mitochondrial outer membrane enzyme glycerol-3-phosphate acyltransferase esterifies an acyl-group to the sn-1 position of sn-glycerol 3-phosphate to form 1-acyl-sn-glycerol 3-phosphate (lysophosphatidic acid or LPA). The next three steps are localized to the endoplasmic reticulum membrane. The enzyme 1-acyl-sn-glycerol-3-phosphate acyltransferase converts LPA into phosphatidic acid (1,2-diacyl-sn-glycerol 3-phosphate) by esterifying an acyl-group to the sn-2 position of the glycerol backbone. Next, magnesium-dependent phosphatidate phosphatase catalyzes the conversion of phosphatidic acid into diacylglycerol. Last, the enzyme diacylglycerol O-acyltransferase synthesizes triacylglycerol from diacylglycerol and a fatty acyl-CoA.

Steps:
1. NADH + Dihydroxyacetone phosphate + Hydrogen Ion => NAD + Glycerol 3-phosphate; catalysed by Glycerol-3-phosphate dehydrogenase [NAD(+)], cytoplasmic (GPD1)
2. Isoeicosanoyl-CoA + Glycerol 3-phosphate => Coenzyme A + LPA(i-20:0/0:0); catalysed by Dihydroxyacetone phosphate acyltransferase (GNPAT)
3. Transport: LPA(i-20:0/0:0) [Mitochondrial Outer Membrane] => LPA(i-20:0/0:0) [Endoplasmic Reticulum Membrane]
4. LPA(i-20:0/0:0) + Tridecanoyl-CoA => Coenzyme A + PA(i-20:0/13:0); catalysed by 1-acyl-sn-glycerol-3-phosphate acyltransferase alpha (AGPAT1)
5. Water + PA(i-20:0/13:0) => DG(i-20:0/13:0/0:0) + Phosphate; catalysed by Lipin 1 (LPIN1)
6. Anteisoheptadecanoyl-CoA + DG(i-20:0/13:0/0:0) => Coenzyme A + TG(i-20:0/13:0/a-17:0); catalysed by Diacylglycerol O-acyltransferase 1 (DGAT1)

Linked pathways:
Glycolysis via Dihydroxyacetone phosphate

Proteins:
Glycerol-3-phosphate dehydrogenase [NAD(+)], cytoplasmic (GPD1, Q5EA88); Dihydroxyacetone phosphate acyltransferase (GNPAT, A4IF87); Lipin 1 (LPIN1, E1BPE8); Diacylglycerol O-acyltransferase 1 (DGAT1, Q8MK44); 1-acyl-sn-glycerol-3-phosphate acyltransferase alpha (AGPAT1, Q95JH2)

Metabolites:
Anteisoheptadecanoyl-CoA; Coenzyme A; DG(i-20:0/13:0/0:0); Dihydroxyacetone phosphate; Glycerol 3-phosphate; Hydrogen Ion; Isoeicosanoyl-CoA; LPA(i-20:0/0:0); NAD; NADH; PA(i-20:0/13:0); Phosphate; TG(i-20:0/13:0/a-17:0); Tridecanoyl-CoA; Water